Gut microbiome atlas model msp_1138: Valine, leucine and isoleucine biosynthesis
Organism: [Clostridium] sp. CAG:628 (metagenomic species pangenome msp_1138)
7 reactions.
The model file names no subsystems; reactions are grouped by the subsystem or pathway that their identifiers have in BiGG, VMH, KEGG or MetaCyc, so a group may be only a fragment of its pathway.

1. rxn00735, EC 1.1.1.85
   NADH + CO2 + 2-Oxobutyrate <-> NAD + D-erythro-3-Methylmalate  (cytosol)

2. rxn02751
   H2O + Citraconate <-> D-erythro-3-Methylmalate  (cytosol)

3. (R)-2-Methylmalate hydro-lyase (rxn02749), EC 4.2.1.35
   D-Citramalate <-> H2O + Citraconate  (cytosol)

4. 2-Isopropylmalate hydro-lyase (rxn02789), EC 4.2.1.33
   2-Isopropylmalate <-> H2O + 2-Isopropylmaleate  (cytosol)

5. 3-Isopropylmalate hydro-lyase (rxn02811), EC 4.2.1.33
   3-Isopropylmalate <-> H2O + 2-Isopropylmaleate  (cytosol)

6. 3-Isopropylmalate:NAD+ oxidoreductase (rxn03062), EC 1.1.1.85
   NAD + 3-Isopropylmalate <-> NADH + H+ + 2-isopropyl-3-oxosuccinate  (cytosol)

7. 2-aceto-2-hydroxybutanoate synthase (rxn08043), EC 4.1.3.18
   Pyruvate + H+ + 2-Oxobutyrate -> CO2 + 2-Aceto-2-hydroxybutanoate  (cytosol)